mitoMAP (StochasticBiology/MROs): Glycine degradation
Organism: Mus musculus
6 reactions and 10 genes.

1. GLYATm Acetyl-CoA + Glycine --> CoA + L-2-Amino-3-oxobutanoic acid, EC 2.3.1.29
   Acetyl-CoA + Glycine <=> CoA + L-2-Amino-3-oxobutanoic acid  (mitochondrion)
   Genes: ENSMUSG00000006378 or ENSG00000100116

2. AOBUTDsm L-2-Amino-3-oxobutanoic acid --> Aminoacetone + CO2, EC 1.1.1.381
   H + L-2-Amino-3-oxobutanoic acid => CO2 + Aminoacetone  (mitochondrion)
   Genes: Non-enzymatic

3. AACTOORm mitoMap Aminoacetone + H2O + Oxygen --> Methylglyoxal + Ammonia + Hydrogen peroxide, EC 1.4.3.4
   H2O + Oxygen + Aminoacetone => Hydrogen peroxide + Ammonia + Methylglyoxal  (mitochondrion)
   Genes: Maob or Maob

4. LGTHLm mitoMap Glutathione + Methylglyoxal -->(R)-S-Lactoylglutathione, EC 4.4.1.5
   Methylglyoxal + Glutathione <=> (R)-S-Lactoylglutathione  (mitochondrion)
   Genes: Glo1 or ENSG00000124767

5. GLYOXm (R)-S-Lactoylglutathione + H2O --> Glutathione + (R)-Lactate, EC 3.1.2.6
   H2O + (R)-S-Lactoylglutathione => H + Glutathione + (R)-Lactate  (mitochondrion)
   Genes: Hagh or ENSG0000006385

6. LDH Dm mitoMap (R)-Lactate + NAD+ --> Pyruvate + NADH + H+, EC 1.1.1.28
   NAD + (R)-Lactate <=> H + NADH + Pyruvate  (mitochondrion)
   Genes: Ldhd or ENSG00000166816